One subsystem of AUG25_reduced_model_CF_WT_P6_Bio141 (LewisLabUCSD/iCHO3K), a genome-scale metabolic model of an organism or community that the file does not name: 27 reactions and 25 genes.

- H+ + s-adenosyl-l-methionine => s-adenosylmethioninamine + co2 in the cytosol. adenosylmethionine decarboxylase (EC 4.1.1.50), encoded by Amd1 or LOC100769515.
- l-argininium(1+) + H+ + NADH + o2 <=> h2o + NAD+ + n-(omega)-hydroxyarginine in the cytosol. GAUGE-R10107, no gene assigned.
- H+ + ornithine => co2 + putrescine in the extracellular space. L-Ornithine Carboxy-Lyase (Putrescine-Forming), encoded by Odc1.
- phosphate + 5-methylthioadenosine => 5-methylthio-5-deoxy-d-ribose 1-phosphate + adenine in the cytosol. 5'-methylthioadenosine phosphorylase (EC 2.4.2.28), encoded by Mtap.
- 5-methylthio-5-deoxy-d-ribose 1-phosphate <=> 5-methylthio-5-deoxy-d-ribulose 1-phosphate in the cytosol. 5-methylthioribose-1-phosphate isomerase (EC 5.3.1.23), encoded by Mri1.
- 5-methylthio-5-deoxy-d-ribulose 1-phosphate => h2o + 2,3-diketo-5-methylthio-1-phosphopentane in the cytosol. 5-Methylthio-5-deoxy-D-ribulose 1-phosphate dehydratase (EC 4.2.1.109), encoded by Apip.
- h2o + 2,3-diketo-5-methylthio-1-phosphopentane => H+ + 1,2-dihydroxy-5-(methylthio)pent-1-en-3-one + phosphate in the cytosol. Enolase-phosphatase E1 (EC 3.1.3.77), encoded by Enoph1.
- o2 + 1,2-dihydroxy-5-(methylthio)pent-1-en-3-one => H+ + 2-keto-4-methylthiobutyrate + formate in the cytosol. 1;2-dihydroxy-3-keto-5-methylthiopentene dioxygenase (EC 1.13.11.54), encoded by Adi1 or LOC100754671.
- 2 H+ + l-glutamine + 2-keto-4-methylthiobutyrate => l-glutamate(1-) + l-methionine in the cytosol. 2-keto-4-methylthiobutyrate transamination, no gene assigned.
- 2 l-argininium(1+) + 4 o2 + 3 NADPH => 2 l-citrulline + 4 h2o + 3 NADP+ + 2 nitric oxide in the cytosol. L-Arginine, NADPH:Oxygen Oxidoreductase (Nitric-Oxide-Forming), encoded by Nos2 or Nos1 or Nos3.
- h2o + o2 + spermine c10h30n4 => hydrogen peroxide + spermidine + beta-aminopropion aldehyde in the cytosol. Spermine oxidase, encoded by Smox.
- acetyl-coa + spermidine => H+ + CoA + n1-acetylspermidine in the cytosol. Spermidine acetyltransferase, encoded by Sat2 or Sat1.
- l-glutamate 5-semialdehyde => h2o + H+ + 1-pyrroline-5-carboxylate in the mitochondrion. L-glutamate 5-semialdehyde dehydratase, reversible, mitochondrial, no gene assigned.
- 2 H+ + NADPH + 1-pyrroline-5-carboxylate => l-proline + NADP+ in the mitochondrion. pyrroline-5-carboxylate reductase (m) (EC 1.5.1.2), encoded by Pycr1 or Pycr2.
- 2-oxoglutarate + o2 + l-proline => co2 + trans 4 hydroxy l proline c5h9no3 + succinate in the mitochondrion. L-Proline, 2-Oxoglutarate:Oxygen Oxidoreductase (4-Hydroxylating), encoded by P4ha2 or P4ha1 or P4ha3.
- NAD+ + trans 4 hydroxy l proline c5h9no3 <=> 2 H+ + NADH + l 1 pyrroline 3 hydroxy 5 carboxylate c5h6no3 in the mitochondrion. trans-4-Hydroxy-L-proline:NAD+ 5-oxidoreductase Arginine and proline metabolism EC:1.5.1.2 (EC 1.5.1.12), encoded by Pycr1 or Pycr2.
- trans 4 hydroxy l proline c5h9no3 + NADP+ <=> 2 H+ + l 1 pyrroline 3 hydroxy 5 carboxylate c5h6no3 + NADPH in the mitochondrion. trans-4-Hydroxy-L-proline:NAD+ 5-oxidoreductase Arginine and proline metabolism EC:1.5.1.2 (EC 1.5.1.12), encoded by Pycr1 or Pycr2.
- 2 h2o + l 1 pyrroline 3 hydroxy 5 carboxylate c5h6no3 + NADP+ <=> H+ + l erythro 4 hydroxyglutamate c5h8no5 + NADPH in the mitochondrion. L-1-Pyrroline-3-hydroxy-5-carboxylate:NADP+ oxidoreductase Arginine and proline metabolism EC:1.5.1.12 (EC 1.2.1.88), encoded by Aldh4a1.
- oxaloacetate + l erythro 4 hydroxyglutamate c5h8no5 => l-aspartate(1-) + 4 hydroxy 2 oxoglutarate c5h4o6 in the mitochondrion. L-erythro-4-Hydroxyglutamate:2-oxoglutarate aminotransferase 2, mitochondrial, encoded by Got2.
- 4 hydroxy 2 oxoglutarate c5h4o6 <=> glyoxylate + pyruvate in the mitochondrion. 2-dehydro-3-deoxy-phosphogluconate aldolase, mitochondrial (EC 4.1.3.16, 4.1.3.42), encoded by Hoga1.
- 2-oxoglutarate + l erythro 4 hydroxyglutamate c5h8no5 => l-glutamate(1-) + 4 hydroxy 2 oxoglutarate c5h4o6 in the mitochondrion. L-erythro-4-Hydroxyglutamate:2-oxoglutarate aminotransferase, mitochondrial (EC 2.6.1.23), encoded by Got2.
- 2 H+ + NADH + 1-pyrroline-5-carboxylate => NAD+ + l-proline in the mitochondrion. pyrroline-5-carboxylate reductase (m) (EC 1.5.1.2, 1.5.99.8), encoded by Pycr1 or Pycr2.
- o2 + 2-oxoglutarate + l-proline => co2 + trans 4 hydroxy l proline c5h9no3 + succinate in the cytosol. L-Proline, 2-Oxoglutarate:Oxygen Oxidoreductase (4-Hydroxylating), encoded by P4ha2 or P4ha1 or P4ha3.
- NAD+ + trans 4 hydroxy l proline c5h9no3 <=> 2 H+ + NADH + l 1 pyrroline 3 hydroxy 5 carboxylate c5h6no3 in the cytosol. trans-4-Hydroxy-L-proline:NAD+ 5-oxidoreductase Arginine and proline metabolism EC:1.5.1.2, encoded by Pycr2 or Pycr1.
- NADP+ + trans 4 hydroxy l proline c5h9no3 <=> 2 H+ + l 1 pyrroline 3 hydroxy 5 carboxylate c5h6no3 + NADPH in the cytosol. trans-4-Hydroxy-L-proline:NADP+ 5-oxidoreductase Arginine and proline metabolism EC:1.5.1.2, encoded by Pycr2 or Pycr1.
- 2 H+ + 1-pyrroline-5-carboxylate + NADPH => NADP+ + l-proline in the cytosol. pyrroline-5-carboxylate reductase (EC 1.5.1.2), encoded by Pycr2 or Pycr3.
- l-proline + FAD => H+ + 1-pyrroline-5-carboxylate + FADH2 in the cytosol. Proline dehydrogenase (EC 1.5.-.-, 1.5.99.8), encoded by Prodh2.

Subsystem: ARGININE AND PROLINE METABOLISM